Reactions with no subsystem in Psychromonas ingrahamii (strain 37) (part 6 of 6)
Subsystem of Path2Models BMID000000141909, a genome-scale metabolic model of Psychromonas ingrahamii (strain 37). It holds 813 reactions and 513 genes.

- 5-fluoro-5-deoxy-D-ribose-1-phosphate <=> 5-fluoro-5-deoxy-d-ribulose-1-phosphate in the intracellular. MNXR21688_i (EC 5.3.1.-), no gene assigned.
- 2 H2O + acetaldehyde <=> hydrogen peroxide + ethanol in the intracellular. MNXR1047_i (EC 1.11.1.6), encoded by MetaCyc_GJBJ_2228_MONOMER.
- ethanol + phosphate <=> ethyl phosphate(2-) + H2O in the intracellular. MNXR23435_i (EC 3.1.3.1), encoded by MetaCyc_GJBJ_3527_MONOMER or MetaCyc_GJBJ_3528_MONOMER.
- H(+) + isobutyryl-CoA + FAD <=> H(+) + FADH2 + methylacrylyl-CoA in the intracellular. MNXR62024_i (EC 1.3.8.-), encoded by MetaCyc_GJBJ_2703_MONOMER.
- H2O + methylacrylyl-CoA <=> 3-hydroxy-2-methylpropanoyl-CoA(4-) in the intracellular. MNXR62029_i (EC 4.2.1.17), encoded by MetaCyc_GJBJ_684_MONOMER or MetaCyc_GJBJ_690_MONOMER or MetaCyc_GJBJ_1278_MONOMER or MetaCyc_GJBJ_691_MONOMER.
- H(+) + CoA + 3-hydroxy-2-isobutyrate <=> 3-hydroxy-2-methylpropanoyl-CoA(4-) + H2O in the intracellular. 3-Hydroxy-2-methylpropanoyl-CoA hydrolase (EC 3.1.2.4), encoded by MetaCyc_GJBJ_691_MONOMER. KEGG R03352.
- adenine + 2'-(5''-triphosphoribosyl)-3'-dephospho-CoA <=> ATP + 3'-dephospho-CoA(2-) in the intracellular. ATP:3'-dephospho-CoA 5-triphosphoribosyltransferase (EC 2.7.8.25), encoded by MetaCyc_GJBJ_3780_MONOMER. KEGG R09675.
- a polycistronic tRNA precursor <=> a tRNA precursor with a 5' extension and a short 3' extension + a polycistronic tRNA precursor in the intracellular. MNXR24313_i (EC 3.1.26.12), encoded by MetaCyc_GJBJ_1190_MONOMER or MetaCyc_GJBJ_2543_MONOMER.
- a polycistronic tRNA precursor <=> a polycistronic tRNA precursor + a tRNA precursor with a 5' extension and a long 3' trailer in the intracellular. MNXR24306_i (EC 3.1.26.12), encoded by MetaCyc_GJBJ_1190_MONOMER or MetaCyc_GJBJ_2543_MONOMER.
- thioredoxin + ribonucleoside diphosphate <=> thioredoxin disulfide + H2O + 2'-deoxyribonucleoside diphosphate in the intracellular. 2'-Deoxyribonucleoside diphosphate:oxidized-thioredoxin 2'-oxidoreductase (EC 1.17.4.1), encoded by MetaCyc_GJBJ_1173_MONOMER or MetaCyc_GJBJ_1176_MONOMER. KEGG R04294.
- thioredoxin + a protein-L-methionine-(S)-S-oxide <=> thioredoxin disulfide + H2O + L-methionine zwitterion in the intracellular. MNXR63596_i (EC 1.8.4.11), encoded by MetaCyc_GJBJ_226_MONOMER or MetaCyc_GJBJ_1091_MONOMER or MetaCyc_GJBJ_1523_MONOMER or MetaCyc_GJBJ_3240_MONOMER.
- H2O + a protein with N-terminal methionine <=> L-methionine zwitterion + a peptide in the intracellular. MNXR61744_i (EC 3.4.11.18), encoded by MetaCyc_GJBJ_3108_MONOMER.
- protein polypeptide chain <=> a peptide in the intracellular. MNXR61742_i (EC 3.4.11.15, 3.4.11.20, 3.4.11.21, 3.4.11.3, 3.4.11.6, 3.4.18.1, 3.4.21.-, 3.4.21.1, 3.4.21.10, 3.4.21.100, 3.4.21.102, 3.4.21.103, 3.4.21.106, 3.4.21.107, 3.4.21.108, 3.4.21.109, 3.4.21.112, 3.4.21.117, 3.4.21.118, 3.4.21.12, 3.4.21.19, 3.4.21.2, 3.4.21.20, 3.4.21.25, 3.4.21.26, 3.4.21.3, 3.4.21.34, 3.4.21.35, 3.4.21.36, 3.4.21.37, 3.4.21.39, 3.4.21.4, 3.4.21.48, 3.4.21.49, 3.4.21.50, 3.4.21.53, 3.4.21.57, 3.4.21.59, 3.4.21.61, 3.4.21.62, 3.4.21.63, 3.4.21.64, 3.4.21.65, 3.4.21.66, 3.4.21.67, 3.4.21.70, 3.4.21.71, 3.4.21.76, 3.4.21.78, 3.4.21.79, 3.4.21.80, 3.4.21.81, 3.4.21.82, 3.4.21.90, 3.4.21.91, 3.4.21.92, 3.4.21.93, 3.4.21.94, 3.4.21.96, 3.4.21.97, 3.4.21.99, 3.4.22.1, 3.4.22.10, 3.4.22.15, 3.4.22.16, 3.4.22.2, 3.4.22.25, 3.4.22.27, 3.4.22.3, 3.4.22.30, 3.4.22.31, 3.4.22.32, 3.4.22.33, 3.4.22.34, 3.4.22.35, 3.4.22.37, 3.4.22.38, 3.4.22.39, 3.4.22.41, 3.4.22.42, 3.4.22.43, 3.4.22.44, 3.4.22.46, 3.4.22.47, 3.4.22.48, 3.4.22.50, 3.4.22.51, 3.4.22.52, 3.4.22.6, 3.4.22.67, 3.4.22.7, 3.4.22.8, 3.4.23.1, 3.4.23.12, 3.4.23.16, 3.4.23.18, 3.4.23.19, 3.4.23.2, 3.4.23.20, 3.4.23.21, 3.4.23.22, 3.4.23.23, 3.4.23.24, 3.4.23.25, 3.4.23.26, 3.4.23.28, 3.4.23.29, 3.4.23.3, 3.4.23.30, 3.4.23.31, 3.4.23.32, 3.4.23.34, 3.4.23.40, 3.4.23.41, 3.4.23.42, 3.4.23.44, 3.4.23.47, 3.4.23.49, 3.4.23.5, 3.4.24.1, 3.4.24.11, 3.4.24.12, 3.4.24.15, 3.4.24.17, 3.4.24.18, 3.4.24.20, 3.4.24.21, 3.4.24.22, 3.4.24.23, 3.4.24.24, 3.4.24.25, 3.4.24.26, 3.4.24.27, 3.4.24.28, 3.4.24.29, 3.4.24.30, 3.4.24.31, 3.4.24.33, 3.4.24.34, 3.4.24.35, 3.4.24.36, 3.4.24.37, 3.4.24.38, 3.4.24.39, 3.4.24.40, 3.4.24.41, 3.4.24.42, 3.4.24.43, 3.4.24.44, 3.4.24.45, 3.4.24.46, 3.4.24.47, 3.4.24.48, 3.4.24.49, 3.4.24.50, 3.4.24.51, 3.4.24.52, 3.4.24.53, 3.4.24.54, 3.4.24.6, 3.4.24.60, 3.4.24.61, 3.4.24.62, 3.4.24.63, 3.4.24.65, 3.4.24.66, 3.4.24.67, 3.4.24.69, 3.4.24.72, 3.4.24.73, 3.4.24.74, 3.4.24.78, 3.4.24.81, 3.4.24.83, 3.4.24.85, 3.4.25.1, 5.3.4.1), encoded by MetaCyc_GJBJ_2985_MONOMER or MetaCyc_GJBJ_1458_MONOMER or MetaCyc_GJBJ_2057_MONOMER or MetaCyc_GJBJ_1862_MONOMER or MetaCyc_GJBJ_2067_MONOMER or MetaCyc_GJBJ_1543_MONOMER or MetaCyc_GJBJ_1541_MONOMER or MetaCyc_GJBJ_2273_MONOMER.
- H2O + a peptide <=> an L-amino acid + a peptide in the intracellular. MNXR61739_i (EC 3.4.11.1, 3.4.11.14, 3.4.11.16, 3.4.11.9, 3.4.16.5, 3.4.17.1, 3.4.17.18, 3.4.17.19), encoded by MetaCyc_GJBJ_418_MONOMER or MetaCyc_GJBJ_1097_MONOMER.
- H2O + protein polypeptide chain <=> an L-amino acid + a peptide in the intracellular. MNXR61741_i (EC 3.4.11.-, 3.4.11.13, 3.4.11.22, 3.4.11.23), encoded by MetaCyc_GJBJ_1407_MONOMER.
- 5-L-glutamyl amino acid + a peptide <=> a (5-L-glutamyl)-L-peptide + an L-amino acid in the intracellular. MNXR61958_i (EC 2.3.2.2), encoded by MetaCyc_GJBJ_2489_MONOMER or MetaCyc_GJBJ_2518_MONOMER.
- H2O + protein polypeptide chain <=> a peptide in the intracellular. MNXR61807_i (EC 3.4.24.-, 3.4.24.55, 3.4.24.76, 3.4.24.77), encoded by MetaCyc_GJBJ_1458_MONOMER or MetaCyc_GJBJ_2057_MONOMER.
- H2O + a O-sialoglycoprotein <=> a peptide in the intracellular. MNXR61809_i (EC 3.4.24.57), encoded by MetaCyc_GJBJ_334_MONOMER.
- L-proline + a peptide <=> a L-prolyl peptide + H2O in the intracellular. MNXR61747_i (EC 3.4.11.5), encoded by MetaCyc_GJBJ_272_MONOMER.
- a cleaved type IV prepillin + a peptide <=> a type IV prepillin in the intracellular. MNXR61801_i (EC 3.4.23.43), encoded by MetaCyc_GJBJ_3437_MONOMER.
- H2O + peptidoglycan <=> N-acetylmuramate + a peptide in the intracellular. MNXR61806_i (EC 3.4.24.32, 3.5.1.28), encoded by MetaCyc_GJBJ_3350_MONOMER.
- oligopeptide <=> a peptide in the intracellular. MNXR61783_i (EC 3.4.21.83, 3.4.24.16, 3.4.24.70), encoded by MetaCyc_GJBJ_221_MONOMER or MetaCyc_GJBJ_1458_MONOMER or MetaCyc_GJBJ_2057_MONOMER or MetaCyc_GJBJ_668_MONOMER.
- H2O + a peptide with a leader sequence <=> a leader sequence + a peptide in the intracellular. MNXR61786_i (EC 3.4.21.89), encoded by MetaCyc_GJBJ_674_MONOMER.
- H(+) + queuine + a guanine34 in tRNA <=> guanine + queuosine at position 34 of a tRNA in the intracellular. MNXR62085_i (EC 2.4.2.29), encoded by MetaCyc_GJBJ_2300_MONOMER.
- an epoxyqueuosine34 in tRNA <=> queuosine at position 34 of a tRNA in the intracellular. MNXR49556_i, encoded by MetaCyc_GJBJ_3353_MONOMER.
- 5'-deoxy-5'-fluoroadenosine + phosphate <=> 5-fluoro-5-deoxy-D-ribose-1-phosphate + adenine in the intracellular. MNXR21687_i (EC 2.4.2.1), encoded by MetaCyc_GJBJ_1276_MONOMER or MetaCyc_GJBJ_2969_MONOMER.
- 5'-chloro-5'-deoxyadenosine + phosphate <=> 5-chloro-5-deoxyribose 1-phosphate + adenine in the intracellular. MNXR21667_i (EC 2.4.2.1), encoded by MetaCyc_GJBJ_1276_MONOMER or MetaCyc_GJBJ_2969_MONOMER.
- a purine 2'-deoxyribonucleoside: + phosphate <=> purine nucleobase + 2-deoxy-alpha-D-ribose 1-phosphate(2-) in the intracellular. RXN-14029, encoded by MetaCyc_GJBJ_1276_MONOMER or MetaCyc_GJBJ_2969_MONOMER.
- purine ribonucleoside + phosphate <=> alpha-D-ribose 1-phosphate(2-) + purine nucleobase in the intracellular. MNXR37237_i (EC 2.4.2.1), encoded by MetaCyc_GJBJ_1276_MONOMER or MetaCyc_GJBJ_2969_MONOMER.
- H2O + glycerol 1-phosphodiester <=> H(+) + sn-glycerol 3-phosphate(2-) + a primary alcohol in the intracellular. Glycerophosphodiester glycerophosphohydrolase (EC 3.1.4.46), encoded by MetaCyc_GJBJ_2178_MONOMER or MetaCyc_GJBJ_3282_MONOMER. KEGG R00857.
- hexadecanedioyl-CoA: C37H60N7O19P3S + sn-glycerol 3-phosphate(2-) <=> CoA + 1-C16:0-DCA-2-LPA: C19H35O9P in the intracellular. RXN-13805, encoded by MetaCyc_GJBJ_203_MONOMER.
- sn-glycerol 1-phosphate(2-) + a diacylglycerol prolipoprotein <=> a prolipoprotein + sn-glycerol 3-phosphate(2-) in the intracellular. MNXR63856_i, encoded by MetaCyc_GJBJ_534_MONOMER.
- a prolipoprotein + H2O <=> a cleaved lipoprotein signal peptide + lipoprotein in the intracellular. MNXR61799_i (EC 3.4.23.36), encoded by MetaCyc_GJBJ_3379_MONOMER.
- keto-D-fructuronate <=> D-glucuronate in the intracellular. MNXR61965_i (EC 5.3.1.12), encoded by MetaCyc_GJBJ_140_MONOMER.
- H(+) + choline sulfate + adenosine 3',5'-bisphosphate <=> 3'-phosphoadenosine-5'-phosphosulfate + choline in the intracellular. 3'-phosphoadenylyl-sulfate:choline sulfotransferase (EC 2.8.2.6), encoded by Ping_1825. KEGG R01027.
- H(+) + adenosine 3',5'-bisphosphate + benzenamine sulfate(1-) <=> 3'-phosphoadenosine-5'-phosphosulfate + aniline in the intracellular. 3'-Phosphoadenylyl-sulfate:benzenamine N-sulfotransferase (EC 2.8.2.3), encoded by Ping_1825. KEGG R01861.
- H2O + 3'-ketolactose <=> beta-D-glucose + 3-keto-beta-D-galactose in the intracellular. 3-Ketolactose galactohydrolase (EC 3.2.1.23), encoded by MetaCyc_GJBJ_2105_MONOMER. KEGG R04783, R06144.
- beta-D-fructofuranose + beta-D-glucose 6-phosphate(2-) <=> sucrose 6(F)-phosphate(2-) + H2O in the intracellular. MNXR19759_i (EC 3.2.1.26), encoded by MetaCyc_GJBJ_1037_MONOMER.
- 2 H2O + XLLG xyloglucan oligosaccharide <=> 2 beta-D-galactose + XXXG xyloglucan oligosaccharide in the intracellular. MNXR22118_i (EC 3.2.1.23), encoded by MetaCyc_GJBJ_2105_MONOMER.
- H2O + XLXG xyloglucan oligosaccharide <=> beta-D-galactose + XXXG xyloglucan oligosaccharide in the intracellular. MNXR22117_i (EC 3.2.1.23), encoded by MetaCyc_GJBJ_2105_MONOMER.
- isocitrate(3-) <=> citrate in the intracellular. citrate hydroxymutase (EC 4.2.1.3), encoded by Ping_1867 or Ping_2120 or Ping_2899. KEGG R01324.
- (2S)-2-isopropylmalate(2-) <=> (2R,3S)-3-isopropylmalate(2-) in the intracellular. 3-isopropylmalate dehydratase (EC 4.2.1.33), encoded by Ping_1669 or Ping_1670 or MetaCyc_GJBJ_1754_MONOMER or MetaCyc_GJBJ_1755_MONOMER. KEGG R10170.
- 3-oxo-24-ethyl-cholest-5-ene <=> 3-oxo-24-ethyl-cholest-4-ene in the intracellular. MNXR22368_i (EC 5.3.3.1), no gene assigned.
- aldehydo-D-xylose <=> D-xylulose in the intracellular. MNXR32942_i (EC 5.3.1.5), no gene assigned.
- H(+) + D-xylulose 5-phosphate(2-) + ADP <=> ATP + D-xylulose in the intracellular. MNXR5372_i (EC 2.7.1.17), encoded by MetaCyc_GJBJ_236_MONOMER.
- H2O + benzyl-6-hydroxy-2-cyclohexene-on-oyl <=> H(+) + benzyl alcohol + 6-hydroxy-2-cyclohexen-one-carboxylate in the intracellular. MNXR22022_i (EC 3.1.1.1), encoded by MetaCyc_GJBJ_2708_MONOMER or MetaCyc_GJBJ_3653_MONOMER.
- H2O + salicyl-6-hydroxy-2-cyclohexene-on-oyl <=> H(+) + salicyl alcohol + 6-hydroxy-2-cyclohexen-one-carboxylate in the intracellular. MNXR22021_i (EC 3.1.1.1), encoded by MetaCyc_GJBJ_2708_MONOMER or MetaCyc_GJBJ_3653_MONOMER.
- cellodextrin <=> cellulose + H2O in the intracellular. MNXR49662_i (EC 3.2.1.4), encoded by MetaCyc_GJBJ_2073_MONOMER or MetaCyc_GJBJ_2193_MONOMER or MetaCyc_GJBJ_2946_MONOMER.
- ATP + protein polypeptide chain <=> a phosphoprotein + ADP in the intracellular. ATP:protein phosphotransferase (EC 2.7.1.13, 2.7.11.1, 2.7.11.10, 2.7.11.11, 2.7.11.12, 2.7.11.13, 2.7.11.17, 2.7.11.21, 2.7.11.22, 2.7.11.24, 2.7.11.25, 2.7.11.30, 2.7.11.8, 2.7.11.9, 2.7.12.1, 2.7.12.2), encoded by MetaCyc_GJBJ_739_MONOMER or MetaCyc_GJBJ_1084_MONOMER or MetaCyc_GJBJ_2410_MONOMER or MetaCyc_GJBJ_2440_MONOMER or MetaCyc_GJBJ_2806_MONOMER or MetaCyc_GJBJ_3741_MONOMER. KEGG R00162.
- AMP + RNase II substrate with no poly-A tail <=> RNase II poly-A substrate mRNA in the intracellular. MNXR24324_i (EC 3.1.13.1), encoded by MetaCyc_GJBJ_1190_MONOMER or MetaCyc_GJBJ_2543_MONOMER or MetaCyc_GJBJ_2359_MONOMER or MetaCyc_GJBJ_3539_MONOMER.
- cyclobutadipyrimidine <=> DNA-Adjacent-Pyrimidines in the intracellular. MNXR61929_i (EC 4.1.99.3), encoded by MetaCyc_GJBJ_1061_MONOMER or MetaCyc_GJBJ_1624_MONOMER or MetaCyc_GJBJ_1625_MONOMER.
- a 3' half-tRNA molecule with a hydroxyl on its 5' end <=> a ligated tRNA in the intracellular. MNXR24190_i (EC 6.5.1.-), encoded by MetaCyc_GJBJ_1845_MONOMER.
- CMP + H2O <=> cytidine + phosphate in the intracellular. RXN-14026, no gene assigned.
- double-stranded DNA <=> a 5'-phosphooligonucleotide in the intracellular. MNXR63859_i (EC 3.1.11.5), encoded by MetaCyc_GJBJ_1534_MONOMER or MetaCyc_GJBJ_1535_MONOMER or MetaCyc_GJBJ_1536_MONOMER.
- double-stranded DNA <=> a 5' phosphodinucleotide + a 5'-phosphooligonucleotide in the intracellular. MNXR61645_i (EC 3.1.21.1), encoded by MetaCyc_GJBJ_2677_MONOMER.
- H(+) + dTDP + alpha-D-FucNAc4-(1->4)-beta-D-ManNAcA-(1->4)-D-GlcNAc-undecaprenyl diphosphate <=> beta-D-ManNAcA-(1->4)-alpha-D-GlcNAc-1-diphospho-ditrans,octacis-undecaprenol + dTDP-4-acetamido-4,6-dideoxy-D-galactose in the intracellular. MNXR61951_i (EC 2.4.1.-), no gene assigned.
- a DNA containing 6-O-methylguanine + peptidyl-cysteine <=> DNA (without 6-O-methylguanine) + a protein-S-methyl-L-cysteine in the intracellular. MNXR61487_i (EC 2.1.1.63), encoded by MetaCyc_GJBJ_1490_MONOMER.
- H2O + myo-inositol monophosphate <=> myo-inositol + phosphate in the intracellular. MNXR37344_i (EC 3.1.3.25), encoded by MetaCyc_GJBJ_1397_MONOMER.
- H2O + 1D-myo-inositol 6-phosphate(2-) <=> myo-inositol + phosphate in the intracellular. MNXR58022_i (EC 3.1.3.25), no gene assigned.
- myo-inositol + phosphate <=> 1D-myo-inositol (5)-monophosphate + H2O in the intracellular. MNXR62244_i (EC 3.1.3.25), no gene assigned.
- H2O + 1D-myo-inositol (2) monophosphate <=> myo-inositol + phosphate in the intracellular. MNXR63326_i, no gene assigned.
- ADP + single-stranded DNA + phosphate <=> a supercoiled duplex DNA + ATP in the intracellular. MNXR63871_i, encoded by MetaCyc_GJBJ_13_MONOMER or MetaCyc_GJBJ_201_MONOMER or MetaCyc_GJBJ_208_MONOMER or MetaCyc_GJBJ_2190_MONOMER or MetaCyc_GJBJ_2264_MONOMER or MetaCyc_GJBJ_3614_MONOMER.
- H(+) + a kanamycin-3-phosphate + ADP <=> kanamycins + ATP in the intracellular. MNXR20475_i (EC 2.7.1.95), encoded by MetaCyc_GJBJ_1485_MONOMER.
- H2O + myristoyl-CoA(4-) <=> H(+) + CoA + myristate in the intracellular. MNXR1986_i (EC 3.1.2.2, 3.1.2.20), encoded by MetaCyc_GJBJ_1348_MONOMER.
- a peptidoglycan dimer (meso-diaminopimelate containing) + 2 H2O <=> a peptidoglycan with D,D cross-links (meso-diaminopimelate containing) + 2 D-alanine zwitterion + Undecaprenyl diphosphate in the intracellular. MNXR62348_i (EC 3.4.16.4), encoded by MetaCyc_GJBJ_3132_MONOMER or MetaCyc_GJBJ_3405_MONOMER.
- H(+) + a peptidoglycan with D,D cross-link (S. aureus) + 4 D-alanine zwitterion + Undecaprenyl diphosphate <=> 2 a peptidoglycan dimer (S. aureus) + 3 H2O in the intracellular. MNXR62278_i (EC 3.4.16.4), encoded by MetaCyc_GJBJ_3132_MONOMER or MetaCyc_GJBJ_3405_MONOMER.
- H(+) + a peptidoglycan dimer (S. aureus) + Undecaprenyl diphosphate <=> 2 undecaprenyldiphospho-N-acetyl-(N-acetylglucosaminyl)muramoyl-L-alanyl-D-isoglutaminyl-(glycyl)5-L-lysyl-D-alanyl-D-alanine in the intracellular. MNXR62347_i (EC 2.4.1.129), encoded by MetaCyc_GJBJ_631_MONOMER or MetaCyc_GJBJ_1199_MONOMER or MetaCyc_GJBJ_1205_MONOMER or MetaCyc_GJBJ_2249_MONOMER.
- D-alanine zwitterion + a N-acetylglucosamine--N-acetylmuramyl-(tetrapeptide) pyrophosphoryl-undecaprenol <=> a lipid II + H2O in the intracellular. MNXR19851_i (EC 3.4.16.4), encoded by MetaCyc_GJBJ_3132_MONOMER or MetaCyc_GJBJ_3405_MONOMER.
- H(+) + a peptidoglycan with D,D cross-link (E. faecium) + 4 D-alanine zwitterion + Undecaprenyl diphosphate <=> 2 a peptidoglycan dimer (E. faeciums) + 3 H2O in the intracellular. MNXR62358_i (EC 3.4.16.4), encoded by MetaCyc_GJBJ_3132_MONOMER or MetaCyc_GJBJ_3405_MONOMER.
- H(+) + a peptidoglycan dimer (E. faeciums) + Undecaprenyl diphosphate <=> 2 N-acetylmuramoyl-L-alanyl-D-isoglutaminyl-N-(β-D-asparaginyl)-L-lysyl-D-alanyl-D-alanine-diphosphoundecaprenyl-N-acetylglucosamine in the intracellular. MNXR62357_i (EC 2.4.1.129), encoded by MetaCyc_GJBJ_631_MONOMER or MetaCyc_GJBJ_1199_MONOMER or MetaCyc_GJBJ_1205_MONOMER or MetaCyc_GJBJ_2249_MONOMER.
- 4 H2O + 2 a peptidoglycan dimer (mycobacteria) <=> H(+) + a peptidoglycan with D,D cross-links (mycobacteria) + 4 D-alanine zwitterion + ω, mono-trans,octa-cis-decaprenyl diphosphate in the intracellular. MNXR21182_i, encoded by MetaCyc_GJBJ_2249_MONOMER.
- H(+) + ω, mono-trans,octa-cis-decaprenyl diphosphate + a peptidoglycan dimer (mycobacteria) <=> 2 N-acetylglucosamine--N-acetylmuramyl-(pentapeptide) pyrophosphoryl-decaprenol in the intracellular. MNXR21372_i (EC 2.4.1.-), encoded by MetaCyc_GJBJ_2249_MONOMER.
- 4 H2O + 2 a peptidoglycan dimer (mycobacteria) <=> H(+) + a peptidoglycan with L,D cross-links (mycobacteria) + 4 D-alanine zwitterion + ω, mono-trans,octa-cis-decaprenyl diphosphate in the intracellular. MNXR21181_i, no gene assigned.
- undecaprenyldiphosphonato-N-acetyl-(N-acetylglucosaminyl)muramoyl-L-alanyl-gamma-D-glutamyl-L-lysyl-D-alanyl-D-alanine + peptidoglycan <=> peptidoglycan + Undecaprenyl diphosphate in the intracellular. MNXR61525_i (EC 2.4.1.129), encoded by MetaCyc_GJBJ_631_MONOMER or MetaCyc_GJBJ_1199_MONOMER or MetaCyc_GJBJ_1205_MONOMER or MetaCyc_GJBJ_2249_MONOMER.
- H(+) + a peptidoglycan dimer (tetrapeptide) + Undecaprenyl diphosphate <=> 2 N-acetylmuramoyl-L-alanyl-D-isoglutaminyl-N-(β-D-asparaginyl)-L-lysyl-D-alanine-diphosphoundecaprenyl-N-acetylglucosamine in the intracellular. MNXR62355_i (EC 2.4.1.129), encoded by MetaCyc_GJBJ_631_MONOMER or MetaCyc_GJBJ_1199_MONOMER or MetaCyc_GJBJ_1205_MONOMER or MetaCyc_GJBJ_2249_MONOMER.
- H(+) + a peptidoglycan dimer (meso-diaminopimelate containing) + Undecaprenyl diphosphate <=> 2 N-acetylmuramoyl-L-alanyl-D-glutamyl-meso-2,6-diaminopimelyl-D-alanyl-D-alanine-diphosphoundecaprenyl-N-acetylglucosamine in the intracellular. MNXR63920_i (EC 2.4.1.129), encoded by MetaCyc_GJBJ_631_MONOMER or MetaCyc_GJBJ_1199_MONOMER or MetaCyc_GJBJ_1205_MONOMER or MetaCyc_GJBJ_2249_MONOMER.
- sedoheptulose 7-phosphate(2-) <=> D-glycero-D-manno-heptose 7-phosphate in the intracellular. D-glycero-beta-D-manno-heptose-7-phosphate aldose-ketose-isomerase (EC 5.3.1.28), encoded by MetaCyc_GJBJ_1411_MONOMER. KEGG R09768.
- H(+) + D-glycero-beta-D-manno-heptose 1,7-bisphosphate + ADP <=> D-glycero-D-manno-heptose 7-phosphate + ATP in the intracellular. MNXR58824_i (EC 2.7.1.167), encoded by MetaCyc_GJBJ_3476_MONOMER.
- H2O + lauroyl-CoA(4-) <=> H(+) + CoA + laurate in the intracellular. MNXR1985_i (EC 2.3.1.16, 3.1.2.2, 3.1.2.20), no gene assigned.
- GlcNAc-1,6-anhMurNAc-L-Ala-γ-D-Glu-DAP-D-Ala + H2O <=> N-acetyl-β-D-glucosamine(anhydrous)-N-acetylmuramate + L-alanyl-gamma-D-glutamyl-meso-diaminopimelate-D-alanine in the intracellular. MNXR24228_i (EC 3.5.1.28), encoded by MetaCyc_GJBJ_3045_MONOMER or MetaCyc_GJBJ_3350_MONOMER.
- H(+) + serine zwitterion + phosphate <=> H(+) + O-phosphonatooxyserine(2-) + H2O in the intracellular. MNXR56429_i (EC 3.1.3.3), encoded by MetaCyc_GJBJ_2539_MONOMER.
- a 3'-terminal unsaturated sugar + a 5'-phosphopolynucleotide <=> a DNA containing abasic site in the intracellular. MNXR20028_i (EC 4.2.99.18), encoded by MetaCyc_GJBJ_772_MONOMER.
- S-methyl-5-thio-D-ribulose 1-phosphate(2-) <=> 1-methylthio-xylulose 5-phosphate: C6H11O7PS in the intracellular. RXN-14006, no gene assigned.
- ATP + cob(I)yrinate a,c-diamide <=> adenosylcob(III)yrinate a,c-diamide + triphosphate(4-) in the intracellular. MNXR62102_i (EC 2.5.1.17), encoded by MetaCyc_GJBJ_222_MONOMER.
- H2O + 3-trans,5-cis-tetradecadienoyl-CoA <=> H(+) + CoA + 3-trans,5-cis-tetradecadienoate in the intracellular. MNXR63918_i (EC 3.1.2.-), no gene assigned.
- 3-trans,5-cis-tetradecadienoyl-CoA <=> 2-trans,5-cis-tetradecadienoyl-CoA in the intracellular. MNXR63919_i, no gene assigned.
- H2O + 2-trans,5-cis-tetradecadienoyl-CoA <=> 3-hydroxy-5-cis-tetradecenoyl-CoA in the intracellular. MNXR24269_i, encoded by MetaCyc_GJBJ_684_MONOMER or MetaCyc_GJBJ_690_MONOMER or MetaCyc_GJBJ_1278_MONOMER.
- H(+) + N-acetyl-D-glucosamine 6-phosphate + ADP <=> N-acetyl-beta-D-glucosamine + ATP in the intracellular. MNXR20567_i (EC 2.7.1.59), encoded by MetaCyc_GJBJ_1408_MONOMER.
- H2O + Asn-tRNA(Asn) <=> 2 H(+) + L-asparagine zwitterion + tRNA(Asn) in the intracellular. MNXR62606_i (EC 3.1.1.29), encoded by MetaCyc_GJBJ_957_MONOMER.
- H2O + N-substituted aminoacyl-tRNA <=> an N-substituted amino acid + polynucleotide in the intracellular. MNXR61873_i (EC 3.1.1.29), encoded by MetaCyc_GJBJ_957_MONOMER.
- polynucleotide <=> tRNA containing 5,6-dihydrouridine in the intracellular. MNXR63853_i, encoded by MetaCyc_GJBJ_3228_MONOMER or MetaCyc_GJBJ_3324_MONOMER.
- Leu-tRNA(Leu) + protein polypeptide chain <=> L-leucyl-protein + polynucleotide in the intracellular. L-Leucyl-tRNA:protein leucyltransferase (EC 2.3.2.6), encoded by MetaCyc_GJBJ_2346_MONOMER. KEGG R03813.
- (6R)-5,10-methenyltetrahydrofolate + ADP + phosphate <=> (6S)-5-formyltetrahydrofolate(2-) + ATP in the intracellular. MNXR2316_i (EC 6.3.3.2), encoded by MetaCyc_GJBJ_637_MONOMER.
- D-galacturonate <=> D-tagaturonate in the intracellular. MNXR2850_i (EC 5.3.1.12), encoded by MetaCyc_GJBJ_140_MONOMER.
- cleaved repressor LexA <=> repressor LexA in the intracellular. MNXR19906_i (EC 3.4.21.88), encoded by MetaCyc_GJBJ_117_MONOMER.
- an insertion sequence element IS30 <=> an insertion sequence IS30 with integrated transposon in the intracellular. MNXR24206_i (EC 2.7.7.-), encoded by MetaCyc_GJBJ_6_MONOMER or MetaCyc_GJBJ_280_MONOMER or MetaCyc_GJBJ_1420_MONOMER or MetaCyc_GJBJ_1437_MONOMER or MetaCyc_GJBJ_1587_MONOMER or MetaCyc_GJBJ_2562_MONOMER or MetaCyc_GJBJ_2802_MONOMER or MetaCyc_GJBJ_3300_MONOMER.
- an AP(apurinic or apyrimidinic) site created by glycosylic bond cleavage <=> a damaged DNA (purine or pyrimidine) in the intracellular. MNXR24139_i (EC 3.2.2.23), encoded by MetaCyc_GJBJ_58_MONOMER.
- beta-D-ribopyranose <=> beta-D-ribose in the intracellular. D-ribose pyranase (EC 5.-.-.-, 5.4.99.-, 5.5.1.n1), encoded by MetaCyc_GJBJ_360_MONOMER. KEGG R08247.
- DNA combined with exogenous DNA to form a recombinational junction <=> resolution of recombinational junction formation of two intact strands in the intracellular. MNXR19655_i (EC 3.1.22.4), encoded by MetaCyc_GJBJ_751_MONOMER or MetaCyc_GJBJ_1355_MONOMER or MetaCyc_GJBJ_754_MONOMER.
- peptidylproline (ω = 180) <=> peptidylproline (ω = 0) in the intracellular. MNXR49336_i (EC 5.2.1.8), encoded by MetaCyc_GJBJ_967_MONOMER or MetaCyc_GJBJ_1545_MONOMER or MetaCyc_GJBJ_1696_MONOMER or MetaCyc_GJBJ_1941_MONOMER or MetaCyc_GJBJ_2002_MONOMER or MetaCyc_GJBJ_3308_MONOMER or MetaCyc_GJBJ_3378_MONOMER or MetaCyc_GJBJ_2271_MONOMER.
- (S)-4,5-dihydroxypentane-2,3-dione <=> (2S,4S)-2-methyl-2,4-dihydroxydihydrofuran-3-one in the intracellular. MNXR20792_i, no gene assigned.
- H2O + (2S,4S)-2-methyl-2,4-dihydroxydihydrofuran-3-one <=> (2S,4S)-2-methyl-2,3,3,4-tetrahydroxytetrahydrofuran in the intracellular. MNXR20794_i, no gene assigned.
- (S)-4,5-dihydroxypentane-2,3-dione <=> (2R,4S)-2-methyl-2,4-dihydroxydihydrofuran-3-one in the intracellular. MNXR62124_i, no gene assigned.
- H2O + (2R,4S)-2-methyl-2,4-dihydroxydihydrofuran-3-one <=> (2R,4S)-2-methyltetrahydrofuran-2,3,3,4-tetrol in the intracellular. MNXR62125_i, no gene assigned.
- 2-Hydroxy-2,4-pentadienoate <=> (3Z)-2-oxopent-3-enoate in the intracellular. MNXR63002_i, no gene assigned.
- ATP + double-stranded DNA <=> a negatively supercoiled DNA + ADP + phosphate in the intracellular. MNXR61838_i (EC 5.99.1.3), encoded by MetaCyc_GJBJ_1178_MONOMER or MetaCyc_GJBJ_3469_MONOMER or MetaCyc_GJBJ_3839_MONOMER.
- a negatively supercoiled DNA <=> a relaxed DNA in the intracellular. MNXR20040_i (EC 5.99.1.2), encoded by MetaCyc_GJBJ_911_MONOMER or MetaCyc_GJBJ_2056_MONOMER or MetaCyc_GJBJ_2554_MONOMER.
- single-stranded DNA <=> a short RNA Segment in the intracellular. MNXR63873_i (EC 2.7.7.-), encoded by MetaCyc_GJBJ_331_MONOMER.
- cholest-4-en-3-one <=> cholest-5-en-3-one in the intracellular. MNXR22310_i (EC 5.3.3.1), encoded by MetaCyc_GJBJ_2086_MONOMER.
- selenophosphate + tRNA containing 5-methylaminomethyl-2-thiouridylate <=> tRNA containing 5-methylaminomethyl-2-selenouridine + unknown in the intracellular. MNXR24134_i, encoded by MetaCyc_GJBJ_304_MONOMER.
- 2,3-diketogulonate <=> 2-carboxy-L-xylonolactone in the intracellular. MNXR22398_i, no gene assigned.
- H2O + 2-carboxy-L-xylonolactone <=> H(+) + 2-carboxy-L-threo-pentonate in the intracellular. MNXR22399_i, no gene assigned.
- cyclic- 3,4-O-oxalyl-L-threonate <=> cyclic-2,3-O-oxalyl-L-threonate in the intracellular. MNXR22400_i, no gene assigned.
- a cis-Δ3-decenoyl-[acp] <=> a trans-Δ2-decenoyl-[acp] in the intracellular. MNXR20037_i (EC 5.3.3.14), no gene assigned.
- H2O + 1,6-anhydro-N-acetyl-beta-muramate + ATP <=> H(+) + N-acetyl-beta-muramate 6-phosphate + ADP in the intracellular. ATP:1,6-anhydro-N-acetylmuramate 6-phosphotransferase (EC 2.7.1.170), encoded by MetaCyc_GJBJ_215_MONOMER. KEGG R09640.
- glycolaldehyde + 2-amino-6-(hydroxymethyl)-7,8-dihydropteridin-4-ol <=> 7,8-dihydromonapterin in the intracellular. MNXR62226_i (EC 4.1.2.25), encoded by MetaCyc_GJBJ_181_MONOMER.
- D-arabinose 5-phosphate <=> D-ribulose 5-phosphate(2-) in the intracellular. D-arabinose-5-phosphate aldose-ketose-isomerase (EC 5.3.1.13), encoded by MetaCyc_GJBJ_652_MONOMER. KEGG R01530.
- glycine + L-tyrosine zwitterion + L-aspartate(1-) + L-lysinium(1+) + L-threonine zwitterion + L-isoleucine zwitterion + L-leucine zwitterion + L-valine zwitterion + L-argininium(1+) + L-asparagine zwitterion + glutamate(1-) + L-glutamine zwitterion + L-proline + L-histidine zwitterion + L-alanine zwitterion + L-serine + L-cysteine zwitterion + L-methionine zwitterion + L-phenylalanine + L-tryptophan zwitterion + AMP + GMP(3-) + CMP + UMP(2-) + dAMP + dGMP(2-) + dCMP(2-) + dTMP + glycogen + ATP => ADP + phosphate + biomass in the biomass. BIOMASS_REACTION, no gene assigned.
- polypeptide <=> 2 polypeptide in the intracellular. MNXR19827_i (EC 3.4.11.-, 3.4.11.2, 3.4.21.-), encoded by MetaCyc_GJBJ_2985_MONOMER or MetaCyc_GJBJ_2433_MONOMER.
- ATP + long chain polyphosphate <=> long chain polyphosphate + ADP in the intracellular. MNXR20651_i (EC 2.7.4.1), encoded by MetaCyc_GJBJ_2507_MONOMER.
- H2O + long chain polyphosphate <=> long chain polyphosphate + phosphate in the intracellular. MNXR20341_i (EC 3.6.1.11), encoded by MetaCyc_GJBJ_2506_MONOMER.